Pathway: Alanine, aspartate and glutamate metabolism - Roseburia intestinalis M50/1
KEGG pathway rim00250
Organism: Roseburia intestinalis M50/1 (Prokaryotes > Bacteria > Clostridia > Roseburia)
Derived from the reference map by orthology, which does not show that the pathway is active here.
Class: Metabolism > Amino acid metabolism

Reactions:
L-Glutamate <=> Ammonia + 2-Oxoglutarate. L-Glutamate + NADP+ + H2O <=> 2-Oxoglutarate + Ammonia + NADPH + H+ (R00248, EC 1.4.1.13, 1.4.1.4). Catalysed by glutamate dehydrogenase (NADP+): ROI_01880; glutamate synthase (NADPH) large chain: ROI_11740; glutamate synthase (NADPH) small chain: ROI_26450, ROI_11750.
L-Glutamine + 2-Oxoglutarate => L-Glutamate. 2 L-Glutamate + NADP+ <=> L-Glutamine + 2-Oxoglutarate + NADPH + H+ (R00114, EC 1.4.1.13). Catalysed by glutamate synthase (NADPH) large chain: ROI_11740; glutamate synthase (NADPH) small chain: ROI_26450, ROI_11750.
L-Glutamate => L-Glutamine. ATP + L-Glutamate + Ammonia <=> ADP + Orthophosphate + L-Glutamine (R00253, EC 6.3.1.2). Catalysed by glutamine synthetase: ROI_30090, ROI_12950.
L-Glutamine => Ammonia + L-Glutamate. L-Glutamine + H2O <=> L-Glutamate + Ammonia (R00256, EC 6.3.5.5). Catalysed by carbamoyl-phosphate synthase large subunit: ROI_30610; carbamoyl-phosphate synthase small subunit: ROI_30600.
L-Glutamine => Carbamoyl phosphate. 2 ATP + L-Glutamine + HCO3- + H2O <=> 2 ADP + Orthophosphate + L-Glutamate + Carbamoyl phosphate (R00575, EC 6.3.5.5). Catalysed by carbamoyl-phosphate synthase large subunit: ROI_30610; carbamoyl-phosphate synthase small subunit: ROI_30600.
L-Glutamine => D-Glucosamine 6-phosphate. L-Glutamine + D-Fructose 6-phosphate <=> L-Glutamate + D-Glucosamine 6-phosphate (R00768, EC 2.6.1.16). Catalysed by glutamine---fructose-6-phosphate transaminase (isomerizing): ROI_36100.
L-Glutamine => 5-Phosphoribosylamine. 5-Phosphoribosylamine + Diphosphate + L-Glutamate <=> L-Glutamine + 5-Phospho-alpha-D-ribose 1-diphosphate + H2O (R01072, EC 2.4.2.14). Catalysed by amidophosphoribosyltransferase: ROI_38960.
L-Aspartate <=> Oxaloacetate. L-Aspartate + 2-Oxoglutarate <=> Oxaloacetate + L-Glutamate (R00355, EC 2.6.1.1). Catalysed by aspartate aminotransferase: ROI_38040.
L-Aspartate => Oxaloacetate. L-Aspartate + H2O + Oxygen <=> Oxaloacetate + Ammonia + Hydrogen peroxide (R00357, EC 1.4.3.16). Catalysed by L-aspartate oxidase: ROI_23660.
L-Aspartate => L-Asparagine. ATP + L-Aspartate + Ammonia <=> AMP + Diphosphate + L-Asparagine (R00483, EC 6.3.1.1). Catalysed by aspartate--ammonia ligase: ROI_13490.
L-Asparagine => L-Aspartate. L-Asparagine + H2O <=> L-Aspartate + Ammonia (R00485, EC 3.5.1.1). Catalysed by L-asparaginase: ROI_26810.
L-Aspartate <=> L-Asparagine. ATP + L-Aspartate + L-Glutamine + H2O <=> AMP + Diphosphate + L-Asparagine + L-Glutamate (R00578, EC 6.3.5.4). Catalysed by asparagine synthase (glutamine-hydrolysing): ROI_08230, ROI_18060.
L-Aspartate => N6-(1,2-Dicarboxyethyl)-AMP. GTP + IMP + L-Aspartate <=> GDP + Orthophosphate + N6-(1,2-Dicarboxyethyl)-AMP (R01135, EC 6.3.4.4). Catalysed by adenylosuccinate synthase: ROI_26240, ROI_11050.
N6-(1,2-Dicarboxyethyl)-AMP => Fumarate. N6-(1,2-Dicarboxyethyl)-AMP <=> Fumarate + AMP (R01083, EC 4.3.2.2). Catalysed by adenylosuccinate lyase: ROI_38970.
L-Aspartate => N-Carbamoyl-L-aspartate. Carbamoyl phosphate + L-Aspartate <=> Orthophosphate + N-Carbamoyl-L-aspartate (R01397, EC 2.1.3.2). Catalysed by aspartate carbamoyltransferase catalytic subunit: ROI_28180; aspartate carbamoyltransferase regulatory subunit: ROI_28190.
L-Aspartate => N-(L-Arginino)succinate. ATP + L-Citrulline + L-Aspartate <=> AMP + Diphosphate + N-(L-Arginino)succinate (R01954, EC 6.3.4.5). Catalysed by argininosuccinate synthase: ROI_17880.
N-(L-Arginino)succinate => Fumarate. N-(L-Arginino)succinate <=> Fumarate + L-Arginine (R01086, EC 4.3.2.1). Catalysed by argininosuccinate lyase: ROI_24580.
